1311.983 (emmamglass/PATHGENN): Peptidoglycan biosynthesis
Organism: Streptococcus agalactiae
7 reactions and 11 genes.
The model file names no subsystems; reactions are grouped by the subsystem or pathway that their identifiers have in BiGG, VMH, KEGG or MetaCyc, so a group may be only a fragment of its pathway.
Identifiers like sag:SAG0138 are KEGG genes, often of other species, which seem to stand in for this genome's matching genes.

1. Undecaprenyl-diphosphate phosphohydrolase (rxn03901_c), EC 3.6.1.27
   Bactoprenyl diphosphate + H2O → Undecaprenylphosphate + Phosphate + 2 H+  (cytosol)
   Genes: sag:SAG0138 or psed:DM292_00360 or sagm:BSA_14830 or lsg:lse_1999

2. Udpmurac(Oyl-L-Ala-D-Gamma-Glu-L-Lys-D-Ala-D-Ala):Undecaprenyl-Phosphate Phospho-N-Acetylmuramoyl-Pentapeptide-Transferase (rxn03903_c), EC 2.7.8.13
   UDPMurAc(oyl-L-Ala-D-gamma-Glu-L-Lys-D-Ala-D-Ala) + Undecaprenylphosphate ⇌ MurAc(oyl-L-Ala-D-gamma-Glu-L-Lys-D-Ala-D-Ala)-diphospho- undecaprenol + UMP  (cytosol)
   Genes: sag:SAG0288

3. Udp-N-Acetylmuramoyl-L-Alanyl-Gamma-D-Glutamyl-Meso-2,6-Diaminopimeloyl-D-Alanyl-D-Alanine:Undecaprenyl-Phosphate Phospho-N-Acetylmuramoyl-Pentapeptide-Transferase (rxn03904_c), EC 2.7.8.13
   Undecaprenylphosphate + UDP-N-acetylmuramoyl-L-alanyl-D-glutamyl-6-carboxy-L-lysyl-D-alanyl- D-alanine ⇌ Undecaprenyl-diphospho-N-acetylmuramoyl-L-alanyl-D-glutamyl-meso-2-6-diaminopimeloyl-D-alanyl-D-alanine + UMP  (cytosol)
   Genes: sag:SAG0288

4. Udp-N-Acetyl-D-Glucosamine:Undecaprenyl-Diphospho-N-Acetylmuramoyl-L-Alanyl-Gamma-D-Glutamyl-Meso-2,6-Diaminopimeloyl-D-Alanyl-D-Alanine 4-Beta-N-Acetylglucosaminlytransferase (rxn03408_c), EC 2.4.1.227
   Undecaprenyl-diphospho-N-acetylmuramoyl-L-alanyl-D-glutamyl-meso-2-6-diaminopimeloyl-D-alanyl-D-alanine + UDP-N-acetylglucosamine ⇌ Undecaprenyl-diphospho-N-acetylmuramoyl--N-acetylglucosamine-L-ala-D-glu-meso-2-6-diaminopimeloyl-D-ala-D-ala + UDP  (cytosol)
   Genes: sag:SAG0476

5. Udp-N-Acetyl-D-Glucosamine:N-Acetyl-Alpha-D-Muramyl(Oyl-L-Ala-Gamma-D-Glu-L-Lys-D-Ala-D-Ala)-Diphosphoundecaprenol 4-Beta-N-Acetylglucosaminlytransferase (rxn03933_c), EC 2.4.1.227
   UDP-N-acetylglucosamine + MurAc(oyl-L-Ala-D-gamma-Glu-L-Lys-D-Ala-D-Ala)-diphospho- undecaprenol ⇌ Undecaprenyl-diphospho-N-acetylmuramoyl-(N-acetylglucosamine)-L-alanyl-gamma-D-glutamyl-L-lysyl-D-alanyl-D-alanine + UDP  (cytosol)
   Genes: sag:SAG0476

6. Udp-N-Acetylmuramoyl-L-Alanyl-D-Glutamate:L-Lysine Gamma-Ligase (Adp-Forming) (rxn02009_c), EC 6.3.2.7
   L-Lysine + ATP + UDP-N-acetylmuramoyl-L-alanyl-D-glutamate → UDP-N-acetylmuramoyl-L-alanyl-D-glutamyl-L-lysine + ADP + Phosphate + H+  (cytosol)
   Genes: sak:SAK_1424

7. Udp-N-Acetylmuramoyl-L-Alanyl-D-Glutamyl-L-Lysine:Alanyl-D-Alanine Ligase (Adp-Forming) (rxn03140_c), EC 6.3.2.10
   UDP-N-acetylmuramoyl-L-alanyl-D-glutamyl-L-lysine + ATP + Ala-Ala ⇌ UDP-N-acetylmuramoyl-L-alanyl-D-glutamyl-L-lysyl-D-alanyl-D-alanine + ADP + Phosphate + H+  (cytosol)
   Genes: slac:SKTS_14590 or halk:CUU95_12670 or sag:SAG0768 or hmo:HM1_1592

Genes: slac:SKTS_14590, halk:CUU95_12670, sag:SAG0768, hmo:HM1_1592, sag:SAG0138, psed:DM292_00360, sagm:BSA_14830, lsg:lse_1999, sak:SAK_1424, sag:SAG0288, sag:SAG0476